856.21 (emmamglass/PATHGENN): Biotin metabolism
Organism: Fusobacterium varium
7 reactions and 9 genes.
The model file names no subsystems; reactions are grouped by the subsystem or pathway that their identifiers have in BiGG, VMH, KEGG or MetaCyc, so a group may be only a fragment of its pathway.
Identifiers like fgo:C4N16_07305 are KEGG genes, often of other species, which seem to stand in for this genome's matching genes.

- BIOT + ATP → Biotinyl-5-AMP + PPi in the cytosol. Biotin:CoA ligase (AMP-forming) (EC 6.2.1.11, 6.3.4.10, 6.3.4.11), encoded by fgo:C4N16_07305 or fva:FV113G1_05020 or cthi:THC_0273.
- Apo-[carboxylase] + Biotinyl-5-AMP ⇌ AMP + Holo-[carboxylase] + 2 H+ in the cytosol. Biotinyl-5'-AMP:apo-[carboxylase] ligase (AMP-forming) (EC 6.3.4.10, 6.3.4.11, 6.3.4.15), encoded by fgo:C4N16_07305 or fva:FV113G1_05020 or cthi:THC_0273.
- S-Adenosyl-L-methionine + Malonyl-CoA ⇌ Malonyl-CoA methyl ester + S-Adenosyl-homocysteine in the cytosol. S-Adenosyl-L-Methionine:Malonyl-Coa O-Methyltransferase (EC 2.1.1.197), encoded by fva:FV113G1_09070.
- O-[S-(6-methoxycarbonylhexanoyl)pantetheine-4'-phosphoryl]-L-serine(1-) residue + H2O ⇌ 7-Hydroxy-7-oxoheptanoyl-[acyl-carrier protein] + Methanol in the cytosol. Pimelyl-[Acyl-Carrier Protein] Methyl Ester Hydrolase (EC 3.1.1.85), encoded by fva:FV113G1_09080.
- Pimeloyl-CoA + L-Alanine + H+ ⇌ 8-Amino-7-oxononanoate + CoA + CO2 in the cytosol. 6-Carboxyhexanoyl-Coa:L-Alanine C-Carboxyhexanoyltransferase (Decarboxylating) (EC 2.3.1.47), encoded by fva:FV113G1_09090.
- 8-Amino-7-oxononanoate + S-Adenosyl-L-methionine ⇌ S-Adenosyl-4-methylthio-2-oxobutanoate + 7-8-Diaminononanoate in the cytosol. 7,8-diaminonanoate transaminase (EC 2.6.1.62), encoded by fgo:C4N16_07290.
- 7-8-Diaminononanoate + ATP + CO2 → Dethiobiotin + ADP + Phosphate + 3 H+ in the cytosol. 7,8-Diaminononanoate:carbon-dioxide cyclo-ligase (EC 6.3.3.3), encoded by fva:FV113G1_12310 or fgo:C4N16_07295.

Genes: fgo:C4N16_07305, fva:FV113G1_05020, cthi:THC_0273, fva:FV113G1_12310, fgo:C4N16_07295, fva:FV113G1_09070, fgo:C4N16_07290, fva:FV113G1_09080, fva:FV113G1_09090